Pentose phosphate pathway in Staphylococcus epidermidis SK135
Subsystem of AGORA2 Staphylococcus epidermidis SK135, a genome-scale metabolic model of Staphylococcus epidermidis SK135, version 2.01. It holds 21 reactions and 30 genes.

1. Deoxyribokinase (DRBK), EC 2.7.1.15
   ATP + 2-deoxy-D-ribose -> 2-deoxy-D-ribose 5-phosphate(2-) + ADP + proton  (cytosol)
   Genes: HMPREF0797_RS08715 or WP_002438126.1

2. 2-Deoxy-D-ribose-5-phosphate acetaldehyde-lyase (DRPAr), EC 4.1.2.4
   2-deoxy-D-ribose 5-phosphate(2-) <-> Acetaldehyde + Glyceraldehyde 3-phosphate  (cytosol)
   Genes: HMPREF0797_RS02035 or hxlA

3. Transaldolase (TALA), EC 2.2.1.2
   Glyceraldehyde 3-phosphate + Sedoheptulose 7-phosphate <-> D-Erythrose 4-phosphate + D-Fructose 6-phosphate  (cytosol)
   Genes: 596317.3.1343_41.peg

4. Sedoheptulose 1,7-bisphosphate D-glyceraldehyde-3-phosphate-lyase (FBA3), EC 4.1.2.13
   Sedoheptulose 1,7-bisphosphate <-> Dihydroxyacetone phosphate + D-Erythrose 4-phosphate  (cytosol)
   Genes: HMPREF0797_RS01970 or HMPREF0797_RS00135

5. Transketolase (TKT2), EC 2.2.1.1
   D-Erythrose 4-phosphate + D-xylulose 5-phosphate(2-) <-> D-Fructose 6-phosphate + Glyceraldehyde 3-phosphate  (cytosol)
   Genes: 596317.3.1767_42.peg

6. Transketolase (TKT1), EC 2.2.1.1
   alpha-D-Ribose 5-phosphate + D-xylulose 5-phosphate(2-) <-> Glyceraldehyde 3-phosphate + Sedoheptulose 7-phosphate  (cytosol)
   Genes: 596317.3.1767_42.peg

7. ATPSedoheptulose 7-phosphate 1-phosphotransferase (PFK_3), EC 2.7.1.11
   ATP + Sedoheptulose 7-phosphate -> ADP + proton + Sedoheptulose 1,7-bisphosphate  (cytosol)
   Genes: HMPREF0797_RS04810 or (HMPREF0797_RS09150 or WP_002456016.1 or HMPREF0797_RS09145)

8. 2-Deoxy-D-Ribose 1-Phosphate 1, 5-Phosphomutase Ec:5.4.2.7 (r0570)
   2-Deoxy-D-ribose 1-phosphate <-> 2-deoxy-D-ribose 5-phosphate(2-)  (cytosol)
   Genes: HMPREF0797_RS02025 or WP_002495578.1

9. beta-D-Glucose-6-phosphateNADP+ 1-oxoreductase (G6PBDH), EC 1.1.1.49
   beta-D-glucose 6-phosphate + Nicotinamide adenine dinucleotide phosphate <-> 6-phospho-D-glucono-1,5-lactone + proton + Nicotinamide adenine dinucleotide phosphate - reduced  (cytosol)
   Genes: 596317.3.1018_46.peg or 596317.3.1019_46.peg or 596317.3.1612_46.peg

10. 6-Phosphogluconolactonase (PGL), EC 3.1.1.31
   6-phospho-D-glucono-1,5-lactone + Water -> 6-Phospho-D-gluconate + proton  (cytosol)
   Genes: 596317.3.62_32.peg

11. Phosphogluconate Dehydrogenase (GND), EC 1.1.1.351, 1.1.1.44
   6-Phospho-D-gluconate + Nicotinamide adenine dinucleotide phosphate -> Carbon dioxide + Nicotinamide adenine dinucleotide phosphate - reduced + D-ribulose 5-phosphate(2-)  (cytosol)
   Genes: 596317.3.1609_18.peg

12. Ribulose 5-Phosphate 3-Epimerase (RPE), EC 5.1.3.1
   D-ribulose 5-phosphate(2-) <-> D-xylulose 5-phosphate(2-)  (cytosol)
   Genes: HMPREF0797_RS02595 or rpe

13. glucose 6-phosphate dehydrogenase (G6PDH2)
   D-Glucose 6-phosphate + Nicotinamide adenine dinucleotide phosphate -> 6-phospho-D-glucono-1,5-lactone + proton + Nicotinamide adenine dinucleotide phosphate - reduced  (cytosol)
   Genes: 596317.3.1018_46.peg or 596317.3.1019_46.peg or 596317.3.1612_46.peg

14. gluconokinase (GNK), EC 2.7.1.12
   ATP + D-gluconate -> 6-Phospho-D-gluconate + ADP + proton  (cytosol)
   Genes: HMPREF0797_RS08545 or HMPREF0797_RS08545

15. Phosphopentomutase (PPM), EC 5.4.2.-, 5.4.2.2, 5.4.2.7
   alpha-D-Ribose 1-phosphate <-> alpha-D-Ribose 5-phosphate  (cytosol)
   Genes: WP_002495578.1 or HMPREF0797_RS02025

16. Phosphoribosylpyrophosphate Synthetase (PRPPS), EC 2.7.6.1
   ATP + alpha-D-Ribose 5-phosphate <-> AMP + proton + 5-Phospho-alpha-D-ribose 1-diphosphate  (cytosol)
   Genes: EQW00_RS11410 or HMPREF0797_RS07080

17. Ribokinase (RBK), EC 2.7.1.15
   ATP + D-ribose -> ADP + proton + alpha-D-Ribose 5-phosphate  (cytosol)
   Genes: HMPREF0797_RS08715 or WP_002438126.1

18. D-Ribulokinase (RBK_D), EC 2.7.1.47
   ATP + D-ribulose -> ADP + proton + D-ribulose 5-phosphate(2-)  (cytosol)
   Genes: (WP_002438418.1 or HMPREF0797_RS07945) or (HMPREF0797_RS01810 or WP_001829971.1)

19. L-ribulokinase (L-ribulose) (RBK_L1), EC 2.7.1.16
   ATP + L-Ribulose -> ADP + proton + L-Ribulose 5-phosphate  (cytosol)
   Genes: HMPREF0797_RS07945 or WP_002438418.1

20. Xylitol Dehydrogenase (D-Xyulose-Forming) (XYLTD_Dr), EC 1.1.1.9
   Nicotinamide adenine dinucleotide + xylitol <-> proton + Nicotinamide adenine dinucleotide - reduced + D-xylulose  (cytosol)
   Genes: HMPREF0797_RS09120

21. Xylulokinase (XYLK), EC 2.7.1.17
   ATP + D-xylulose -> ADP + proton + D-xylulose 5-phosphate(2-)  (cytosol)
   Genes: HMPREF0797_RS08710